# Cardiolipin Biosynthesis CL(i-12:0/i-13:0/i-18:0/i-12:0) (SMP0051608, PW052516)

Organism: Homo sapiens
Category: Disease

## Summary
Cardiolipin (CL) is an important component of the inner mitochondrial membrane where it constitutes about 20% of the total lipid composition. It is essential for the optimal function of numerous enzymes that are involved in mitochondrial energy metabolism. (Wikipedia) Cardiolipin biosynthesis occurs mainly in the mitochondria, but there also exists an alternative synthesis route for CDP-diacylglycerol that takes place in the endoplasmic reticulum. This second route may supplement this pathway. All membrane-localized enzymes are coloured dark green in the image. First, dihydroxyacetone phosphate (or glycerone phosphate) from glycolysis is used by the cytosolic enzyme glycerol-3-phosphate dehydrogenase [NAD(+)] to synthesize sn-glycerol 3-phosphate. Second, the mitochondrial outer membrane enzyme glycerol-3-phosphate acyltransferase esterifies an acyl-group to the sn-1 position of sn-glycerol 3-phosphate to form 1-acyl-sn-glycerol 3-phosphate (lysophosphatidic acid or LPA). Third, the enzyme 1-acyl-sn-glycerol-3-phosphate acyltransferase converts LPA into phosphatidic acid (PA or 1,2-diacyl-sn-glycerol 3-phosphate) by esterifying an acyl-group to the sn-2 position of the glycerol backbone. PA is then transferred to the inner mitochondrial membrane to continue cardiolipin synthesis. Fourth, magnesium-dependent phosphatidate cytidylyltransferase catalyzes the conversion of PA into CDP-diacylglycerol. Fifth, CDP-diacylglycerol--glycerol-3-phosphate 3-phosphatidyltransferase synthesizes phosphatidylglycerophosphate (PGP). Sixth, phosphatidylglycerophosphatase and protein-tyrosine phosphatase dephosphorylates PGP to form phosphatidylglycerol (PG). Last, cardiolipin synthase catalyzes the synthesis of cardiolipin by transferring a phosphatidyl group from a second CDP-diacylglycerol to PG. It requires a divalent metal cation cofactor. Newly synthesized cardiolipins undergo remodeling, a process carried out by the enzyme tafazzin. A mutated tafazzin gene disrupts this post-synthetic remodeling and causes Barth syndrome (BTHS), an X-linked human disease (PMID: 16973164). BTHS patients seem to lack acyl specificity and consequently, many potential cardiolipin species can exist (PMID: 16226238).

## Proteins
Phosphatidate cytidylyltransferase 2 (CDS2, O95674); Cardiolipin synthase (CRLS1, Q9UJA2); CDP-diacylglycerol--glycerol-3-phosphate 3-phosphatidyltransferase, mitochondrial (PGS1, Q32NB8); Glycerol-3-phosphate acyltransferase 1, mitochondrial (GPAM, Q9HCL2); Glycerol-3-phosphate dehydrogenase [NAD(+)], cytoplasmic (GPD1, P21695); Phosphatidylglycerophosphatase and protein-tyrosine phosphatase 1 (PTPMT1, Q8WUK0); 1-acyl-sn-glycerol-3-phosphate acyltransferase epsilon (AGPAT5, Q9NUQ2)

## Metabolites
CDP-DG(i-12:0/i-13:0); CDP-DG(i-18:0/i-12:0); CL(i-12:0/i-13:0/i-18:0/i-12:0); Coenzyme A; Cytidine monophosphate; Cytidine triphosphate; Dihydroxyacetone phosphate; Glycerol 3-phosphate; Hydrogen Ion; Isododecanoyl-CoA; Isotridecanoyl-CoA; LPA(i-12:0/0:0); NAD; NADH; PA(i-12:0/i-13:0); PG(i-12:0/i-13:0); PGP(i-12:0/i-13:0); Phosphate; Pyrophosphate; Water

## Reactions and transport
1. NADH + Dihydroxyacetone phosphate + Hydrogen Ion => NAD + Glycerol 3-phosphate; catalysed by Glycerol-3-phosphate dehydrogenase [NAD(+)], cytoplasmic (GPD1)
2. Isododecanoyl-CoA + Glycerol 3-phosphate => Coenzyme A + LPA(i-12:0/0:0); catalysed by Glycerol-3-phosphate acyltransferase 1, mitochondrial (GPAM)
3. LPA(i-12:0/0:0) + Isotridecanoyl-CoA => PA(i-12:0/i-13:0) + Coenzyme A; catalysed by 1-acyl-sn-glycerol-3-phosphate acyltransferase epsilon (AGPAT5)
4. PA(i-12:0/i-13:0) + Cytidine triphosphate => Pyrophosphate + CDP-DG(i-12:0/i-13:0); catalysed by Phosphatidate cytidylyltransferase 2 (CDS2); EC 2.7.7.41
5. CDP-DG(i-12:0/i-13:0) + Glycerol 3-phosphate => Cytidine monophosphate + PGP(i-12:0/i-13:0); catalysed by CDP-diacylglycerol--glycerol-3-phosphate 3-phosphatidyltransferase, mitochondrial (PGS1); EC 2.7.8.5
6. Water + PGP(i-12:0/i-13:0) => PG(i-12:0/i-13:0) + Phosphate; catalysed by Phosphatidylglycerophosphatase and protein-tyrosine phosphatase 1 (PTPMT1)
7. PG(i-12:0/i-13:0) + CDP-DG(i-18:0/i-12:0) => Cytidine monophosphate + CL(i-12:0/i-13:0/i-18:0/i-12:0); catalysed by Cardiolipin synthase (CRLS1)

## Linked pathways
Glycolysis via Dihydroxyacetone phosphate

## References
PMID 16678169, PMID 21173190, PMID 22409430, PMID 18238778, PMID 16460752, PMID 24549054, PMID 7772607, PMID 14702039, PMID 17974005